Path2Models BMID000000142339: genome-scale metabolic model of Mycobacterium canettii CIPT 140070017
Generated automatically from KEGG and MetaCyc with the SuBliMinaL Toolbox for the Path2Models project (PMID 24180668). The file also holds 1011 placeholder transport steps without genes, one for each metabolite, which are not listed.

The model has 958 reactions, 1965 metabolites and 638 genes. Metabolites by compartment: intracellular 967, extracellular 965, biomass 33.
The model assigns no subsystems; reactions are grouped by the KEGG pathway of their KEGG reaction, so a group may be only a fragment of its pathway. Arrows are two-way because the pipeline did not curate directions.

Subsystems (reactions, genes):
- Purine metabolism: 74, 61
- Fatty acid biosynthesis: 47, 13
- Porphyrin and chlorophyll metabolism: 46, 31
- Pyrimidine metabolism: 41, 42
- Glycolysis / Gluconeogenesis: 37, 42
- Pyruvate metabolism: 37, 56
- Arginine and proline metabolism: 36, 33
- Alanine, aspartate and glutamate metabolism: 30, 27
- Carbon fixation pathways in prokaryotes: 29, 84
- Phenylalanine, tyrosine and tryptophan biosynthesis: 29, 20
- Cysteine and methionine metabolism: 28, 26
- Methane metabolism: 27, 40
- Amino sugar and nucleotide sugar metabolism: 27, 25
- Citrate cycle (TCA cycle): 26, 40
- Starch and sucrose metabolism: 26, 25
- Fatty acid degradation: 25, 39
- Glycine, serine and threonine metabolism: 24, 32
- Valine, leucine and isoleucine biosynthesis: 24, 14
- Valine, leucine and isoleucine degradation: 22, 52
- One carbon pool by folate: 22, 15
- Aminoacyl-tRNA biosynthesis: 22, 24
- Folate biosynthesis: 21, 18
- Carbon fixation in photosynthetic organisms: 19, 16
- Pentose phosphate pathway: 19, 18
- Reactions with no subsystem: 19, 51
- Propanoate metabolism: 19, 45
- Tyrosine metabolism: 19, 10
- Pantothenate and CoA biosynthesis: 19, 20
- Nicotinate and nicotinamide metabolism: 18, 14
- Glyoxylate and dicarboxylate metabolism: 17, 35
- Terpenoid backbone biosynthesis: 17, 24
- Butanoate metabolism: 16, 62
- Glycerophospholipid metabolism: 16, 20
- Sulfur metabolism: 15, 13
- Nitrogen metabolism: 15, 21
- Lysine biosynthesis: 15, 13
- Glutathione metabolism: 14, 14
- Fatty acid elongation: 14, 33
- Peptidoglycan biosynthesis: 14, 10
- Galactose metabolism: 13, 12
- Fructose and mannose metabolism: 12, 11
- Biosynthesis of unsaturated fatty acids: 12, 11
- Ubiquinone and other terpenoid-quinone biosynthesis: 12, 12
- Phenylalanine metabolism: 12, 36
- Tryptophan metabolism: 11, 40
- Histidine metabolism: 11, 13
- Cyanoamino acid metabolism: 10, 8
- Chlorocyclohexane and chlorobenzene degradation: 10, 4
- Riboflavin metabolism: 10, 7
- Thiamine metabolism: 9, 9
- Biotin metabolism: 9, 10
- Inositol phosphate metabolism: 8, 9
- Taurine and hypotaurine metabolism: 8, 11
- beta-Alanine metabolism: 8, 27
- Selenocompound metabolism: 8, 9
- Streptomycin biosynthesis: 8, 10
- Vitamin B6 metabolism: 8, 5
- Limonene and pinene degradation: 8, 23
- Steroid degradation: 8, 11
- Benzoate degradation: 7, 37
- Geraniol degradation: 7, 22
- D-Glutamine and D-glutamate metabolism: 6, 10
- Lipopolysaccharide biosynthesis: 6, 4
- Lysine degradation: 5, 34
- Aminobenzoate degradation: 5, 27
- Glycerolipid metabolism: 5, 5
- C5-Branched dibasic acid metabolism: 5, 10
- Xylene degradation: 5, 4
- Chloroalkane and chloroalkene degradation: 5, 6
- Pentose and glucuronate interconversions: 4, 4
- Polyketide sugar unit biosynthesis: 4, 5
- Lipoic acid metabolism: 4, 2
- Phenylpropanoid biosynthesis: 4, 2
- Glucosinolate biosynthesis: 3, 2
- Isoquinoline alkaloid biosynthesis: 3, 4
- Dioxin degradation: 3, 4
- Tropane, piperidine and pyridine alkaloid biosynthesis: 3, 4
- Ether lipid metabolism: 3, 6
- Carotenoid biosynthesis: 3, 1
- Synthesis and degradation of ketone bodies: 2, 11
- Steroid biosynthesis: 2, 1
- Biosynthesis of siderophore group nonribosomal peptides: 2, 2
- Novobiocin biosynthesis: 2, 4
- Styrene degradation: 2, 4
- Caprolactam degradation: 2, 23
- Fluorobenzoate degradation: 2, 1
- D-Alanine metabolism: 2, 2
- Toluene degradation: 2, 1
- Naphthalene degradation: 2, 3
- Nitrotoluene degradation: 2, 4
- Primary bile acid biosynthesis: 2, 1
- Retinol metabolism: 2, 3
- Ascorbate and aldarate metabolism: 1, 1
- Atrazine degradation: 1, 3
- Betalain biosynthesis: 1, 1
- Benzoxazinoid biosynthesis: 1, 1
- Butirosin and neomycin biosynthesis: 1, 1
- Biosynthesis of vancomycin group antibiotics: 1, 2
- Tetracycline biosynthesis: 1, 3
- Aflatoxin biosynthesis: 1, 3
- Arachidonic acid metabolism: 1, 2
- Linoleic acid metabolism: 1, 1
- Zeatin biosynthesis: 1, 1
- Caffeine metabolism: 1, 1
- Steroid hormone biosynthesis: 1, 1
- Biosynthesis of ansamycins: 1, 1

Biomass reaction BIOMASS_REACTION: glycine + L-tyrosine zwitterion + L-aspartate(1-) + L-lysinium(1+) + L-threonine zwitterion + L-isoleucine zwitterion + L-leucine zwitterion + L-valine zwitterion + L-argininium(1+) + L-asparagine zwitterion + glutamate(1-) + L-glutamine zwitterion + L-proline + L-histidine zwitterion + L-alanine zwitterion + L-serine + L-cysteine zwitterion + L-methionine zwitterion + L-phenylalanine + L-tryptophan zwitterion + AMP + GMP(3-) + CMP + UMP(2-) + dAMP + dGMP(2-) + dCMP(2-) + dTMP + glycogen + ATP => ADP + phosphate + biomass